type I lipoteichoic acid biosynthesis (S. aureus) in an organism or community that the file does not name
Subsystem of GCA_000828055.2 (dienerlab/2026_strain_course), a genome-scale metabolic model of an organism or community that the file does not name. It holds 64 reactions and 8 genes.

1. UTP:alpha-D-glucose-1-phosphate uridylyltransferase, EC 2.7.7.64, 2.7.7.9
   UTP + Glucose-1-phosphate <-> PPi + UDP-glucose  (cytosol)
   Genes: CP010523_2_1614 or CP010523_2_1993
   MetaNetX MNXR100022

2. ATP:1,2-diacylglycerol 3-phosphotransferase, EC 2.7.1.107
   ATP + 1,2-Diacyl-sn-glycerol <-> ADP + 1,2-diacyl-sn-glycerol 3-phosphate  (cytosol)
   Genes: CP010523_2_4810
   KEGG R02240; MetaNetX MNXR107399

3. CTP:phosphatidate cytidyltransferase, EC 2.7.7.41
   CTP + 1,2-diacyl-sn-glycerol 3-phosphate <-> PPi + H+ + CDP-diacylglycerol  (cytosol)
   Genes: CP010523_2_4185
   KEGG R01799; MetaNetX MNXR107177

4. CDPdiacylglycerol:sn-glycerol-3-phosphate 3-phosphatidyltransferase, EC 2.7.8.5
   Glycerol-3-phosphate + CDP-diacylglycerol <-> CMP + Phosphatidylglycerophosphate  (cytosol)
   Genes: CP010523_2_1771
   KEGG R01801; MetaNetX MNXR107179

5. Phosphatidylglycerophosphate phosphohydrolase, EC 3.1.3.27
   H2O + Phosphatidylglycerophosphate -> Phosphate + H+ + Phosphatidylglycerol  (cytosol)
   Genes: CP010523_2_1230 or CP010523_2_3002 or CP010523_2_4011
   KEGG R02029; MetaNetX MNXR107281

6. Phosphatidylglycerol phosphate phosphatase (Ecoli), EC 3.1.3.27
   H2O + Phosphatidylglycerophosphate -> Phosphate + H+ + Phospatidylglycerol (Ecoli)  (cytosol)
   Genes: CP010523_2_1230 or CP010523_2_3002 or CP010523_2_4011

7. UTP:beta-L-arabinose-1-phosphate uridylyltransferase, EC 2.7.7.64, 2.7.7.9
   UTP + beta-L-Arabinose 1-phosphate <-> PPi + UDP-L-arabinose  (cytosol)
   Genes: CP010523_2_1614 or CP010523_2_1993
   MetaNetX MNXR107934

8. diacylglycerol kinase (n-C12:0), EC 2.7.1.107
   ATP + 1,2-Diacyl-sn-glycerol didodecanoyl -> ADP + 1,2-didodecanoyl-sn-glycerol 3-phosphate  (cytosol)
   Genes: CP010523_2_4810

9. CDP-diacylglycerol synthetase (n-C12:0), EC 2.7.7.41
   CTP + 1,2-didodecanoyl-sn-glycerol 3-phosphate -> PPi + H+ + CDP-1,2-didodecanoylglycerol  (cytosol)
   Genes: CP010523_2_4185

10. Phosphatidylglycerol synthase (n-C12:0), EC 2.7.8.5
   Glycerol-3-phosphate + CDP-1,2-didodecanoylglycerol -> CMP + Phosphatidylglycerophosphate didodecanoyl  (cytosol)
   Genes: CP010523_2_1771

11. phosphatidylglycerol phosphate phosphatase (n-C14:0), EC 3.1.3.27
   H2O + Phosphatidylglycerophosphate didodecanoyl -> Phosphate + H+ + Phosphatidylglycerol didodecanoyl  (cytosol)
   Genes: CP010523_2_1230 or CP010523_2_3002 or CP010523_2_4011

12. diacylglycerol kinase (n-C14:0), EC 2.7.1.107
   ATP + 1,2-Diacyl-sn-glycerol ditetradecanoyl -> ADP + 1,2-ditetradecanoyl-sn-glycerol 3-phosphate  (cytosol)
   Genes: CP010523_2_4810

13. CDP-diacylglycerol synthetase (n-C14:0), EC 2.7.7.41
   CTP + 1,2-ditetradecanoyl-sn-glycerol 3-phosphate -> PPi + H+ + CDP-1,2-ditetradecanoylglycerol  (cytosol)
   Genes: CP010523_2_4185

14. Phosphatidylglycerol synthase (n-C14:0), EC 2.7.8.5
   Glycerol-3-phosphate + CDP-1,2-ditetradecanoylglycerol -> CMP + Phosphatidylglycerophosphate ditetradecanoyl  (cytosol)
   Genes: CP010523_2_1771

15. phosphatidylglycerol phosphate phosphatase (n-C14:0), EC 3.1.3.27
   H2O + Phosphatidylglycerophosphate ditetradecanoyl -> Phosphate + H+ + Phosphatidylglycerol ditetradecanoyl  (cytosol)
   Genes: CP010523_2_1230 or CP010523_2_3002 or CP010523_2_4011

16. diacylglycerol kinase (n-C14:1), EC 2.7.1.107
   ATP + 1,2-Diacyl-sn-glycerol ditetradec-7-enoyl -> ADP + 1,2-ditetradec-7-enoyl-sn-glycerol 3-phosphate  (cytosol)
   Genes: CP010523_2_4810

17. CDP-diacylglycerol synthetase (n-C14:1), EC 2.7.7.41
   CTP + 1,2-ditetradec-7-enoyl-sn-glycerol 3-phosphate -> PPi + H+ + CDP-1,2-ditetradec-7-enoylglycerol  (cytosol)
   Genes: CP010523_2_4185

18. Phosphatidylglycerol synthase (n-C14:1), EC 2.7.8.5
   Glycerol-3-phosphate + CDP-1,2-ditetradec-7-enoylglycerol -> CMP + Phosphatidylglycerophosphate ditetradec-7-enoyl  (cytosol)
   Genes: CP010523_2_1771

19. phosphatidylglycerol phosphate phosphatase (n-C14:1), EC 3.1.3.27
   H2O + Phosphatidylglycerophosphate ditetradec-7-enoyl -> Phosphate + H+ + Phosphatidylglycerol ditetradec-7-enoyl  (cytosol)
   Genes: CP010523_2_1230 or CP010523_2_3002 or CP010523_2_4011

20. diacylglycerol kinase (n-C16:0), EC 2.7.1.107
   ATP + 1,2-Diacyl-sn-glycerol dihexadecanoyl -> ADP + 1,2-dihexadecanoyl-sn-glycerol 3-phosphate  (cytosol)
   Genes: CP010523_2_4810

21. CDP-diacylglycerol synthetase (n-C16:0), EC 2.7.7.41
   CTP + 1,2-dihexadecanoyl-sn-glycerol 3-phosphate -> PPi + H+ + CDP-1,2-dihexadecanoylglycerol  (cytosol)
   Genes: CP010523_2_4185

22. Phosphatidylglycerol synthase (n-C16:0), EC 2.7.8.5
   Glycerol-3-phosphate + CDP-1,2-dihexadecanoylglycerol -> CMP + Phosphatidylglycerophosphate dihexadecanoyl  (cytosol)
   Genes: CP010523_2_1771

23. phosphatidylglycerol phosphate phosphatase (n-C16:0), EC 3.1.3.27
   H2O + Phosphatidylglycerophosphate dihexadecanoyl -> Phosphate + H+ + Phosphatidylglycerol dihexadecanoyl  (cytosol)
   Genes: CP010523_2_1230 or CP010523_2_3002 or CP010523_2_4011

24. diacylglycerol kinase (n-C16:1), EC 2.7.1.107
   ATP + 1,2-Diacyl-sn-glycerol dihexadec-9-enoyl -> ADP + 1,2-dihexadec-9-enoyl-sn-glycerol 3-phosphate  (cytosol)
   Genes: CP010523_2_4810

25. CDP-diacylglycerol synthetase (n-C16:1), EC 2.7.7.41
   CTP + 1,2-dihexadec-9-enoyl-sn-glycerol 3-phosphate -> PPi + H+ + CDP-1,2-dihexadec-9-enoylglycerol  (cytosol)
   Genes: CP010523_2_4185

26. Phosphatidylglycerol synthase (n-C16:1), EC 2.7.8.5
   Glycerol-3-phosphate + CDP-1,2-dihexadec-9-enoylglycerol -> CMP + Phosphatidylglycerophosphate dihexadec-9-enoyl  (cytosol)
   Genes: CP010523_2_1771

27. phosphatidylglycerol phosphate phosphatase (n-C16:1), EC 3.1.3.27
   H2O + Phosphatidylglycerophosphate dihexadec-9-enoyl -> Phosphate + H+ + Phosphatidylglycerol dihexadec-9-enoyl  (cytosol)
   Genes: CP010523_2_1230 or CP010523_2_3002 or CP010523_2_4011

28. diacylglycerol kinase (n-C18:0), EC 2.7.1.107
   ATP + 1,2-Diacyl-sn-glycerol dioctadecanoyl -> ADP + 1,2-dioctadecanoyl-sn-glycerol 3-phosphate  (cytosol)
   Genes: CP010523_2_4810

29. CDP-diacylglycerol synthetase (n-C18:0), EC 2.7.7.41
   CTP + 1,2-dioctadecanoyl-sn-glycerol 3-phosphate -> PPi + H+ + CDP-1,2-dioctadecanoylglycerol  (cytosol)
   Genes: CP010523_2_4185

30. Phosphatidylglycerol synthase (n-C18:0), EC 2.7.8.5
   Glycerol-3-phosphate + CDP-1,2-dioctadecanoylglycerol -> CMP + Phosphatidylglycerophosphate dioctadecanoyl  (cytosol)
   Genes: CP010523_2_1771

31. phosphatidylglycerol phosphate phosphatase (n-C18:0), EC 3.1.3.27
   H2O + Phosphatidylglycerophosphate dioctadecanoyl -> Phosphate + H+ + Phosphatidylglycerol dioctadecanoyl  (cytosol)
   Genes: CP010523_2_1230 or CP010523_2_3002 or CP010523_2_4011

32. diacylglycerol kinase (n-C18:1), EC 2.7.1.107
   ATP + 1,2-Diacyl-sn-glycerol dioctadec-11-enoyl -> ADP + 1,2-dioctadec-11-enoyl-sn-glycerol 3-phosphate  (cytosol)
   Genes: CP010523_2_4810

33. CDP-diacylglycerol synthetase (n-C18:1), EC 2.7.7.41
   CTP + 1,2-dioctadec-11-enoyl-sn-glycerol 3-phosphate -> PPi + H+ + CDP-1,2-dioctadec-11-enoylglycerol  (cytosol)
   Genes: CP010523_2_4185

34. Phosphatidylglycerol synthase (n-C18:1), EC 2.7.8.5
   Glycerol-3-phosphate + CDP-1,2-dioctadec-11-enoylglycerol -> CMP + Phosphatidylglycerophosphate dioctadec-11-enoyl  (cytosol)
   Genes: CP010523_2_1771

35. phosphatidylglycerol phosphate phosphatase (n-C18:1), EC 3.1.3.27
   H2O + Phosphatidylglycerophosphate dioctadec-11-enoyl -> Phosphate + H+ + Phosphatidylglycerol dioctadec-11-enoyl  (cytosol)
   Genes: CP010523_2_1230 or CP010523_2_3002 or CP010523_2_4011

36. isoheptadecanoyl-Diacylglycerol kinase, EC 2.7.1.107
   ATP + 1,2-Diisoheptadecanoyl-sn-glycerol -> ADP + 1,2-diisoheptadecanoyl-sn-glycerol 3-phosphate  (cytosol)
   Genes: CP010523_2_4810

37. isoheptadecanoyl-phosphatidate cytidylyltransferase, EC 2.7.7.41
   CTP + 1,2-diisoheptadecanoyl-sn-glycerol 3-phosphate <-> PPi + H+ + CDP-1,2-diisoheptadecanoylglycerol  (cytosol)
   Genes: CP010523_2_4185

38. isoheptadecanoyl-CDPdiacylglycerol:sn-glycerol-3-phosphate 3-phosphatidyltransferase, EC 2.7.8.5
   Glycerol-3-phosphate + CDP-1,2-diisoheptadecanoylglycerol <-> CMP + Diisoheptadecanoylphosphatidylglycerophosphate  (cytosol)
   Genes: CP010523_2_1771

39. isoheptadecanoyl-Phosphatidylglycerophosphate phosphohydrolase, EC 3.1.3.27
   H2O + Diisoheptadecanoylphosphatidylglycerophosphate -> Phosphate + H+ + Diisoheptadecanoylphosphatidylglycerol  (cytosol)
   Genes: CP010523_2_1230 or CP010523_2_3002 or CP010523_2_4011

40. anteisoheptadecanoyl-Diacylglycerol kinase, EC 2.7.1.107
   ATP + 1,2-Dianteisoheptadecanoyl-sn-glycerol -> ADP + 1,2-dianteisoheptadecanoyl-sn-glycerol 3-phosphate  (cytosol)
   Genes: CP010523_2_4810

41. anteisoheptadecanoyl-phosphatidate cytidylyltransferase, EC 2.7.7.41
   CTP + 1,2-dianteisoheptadecanoyl-sn-glycerol 3-phosphate <-> PPi + H+ + CDP-1,2-dianteisoheptadecanoylglycerol  (cytosol)
   Genes: CP010523_2_4185

42. anteisoheptadecanoyl-CDPdiacylglycerol:sn-glycerol-3-phosphate 3-phosphatidyltransferase, EC 2.7.8.5
   Glycerol-3-phosphate + CDP-1,2-dianteisoheptadecanoylglycerol <-> CMP + Dianteisoheptadecanoylphosphatidylglycerophosphate  (cytosol)
   Genes: CP010523_2_1771

43. anteisoheptadecanoyl-Phosphatidylglycerophosphate phosphohydrolase, EC 3.1.3.27
   H2O + Dianteisoheptadecanoylphosphatidylglycerophosphate -> Phosphate + H+ + Dianteisoheptadecanoylphosphatidylglycerol  (cytosol)
   Genes: CP010523_2_1230 or CP010523_2_3002 or CP010523_2_4011

44. isotetradecanoyl-Diacylglycerol kinase, EC 2.7.1.107
   ATP + 1,2-Diisotetradecanoyl-sn-glycerol -> ADP + 1,2-diisotetradecanoyl-sn-glycerol 3-phosphate  (cytosol)
   Genes: CP010523_2_4810

45. isotetradecanoyl-phosphatidate cytidylyltransferase, EC 2.7.7.41
   CTP + 1,2-diisotetradecanoyl-sn-glycerol 3-phosphate <-> PPi + H+ + CDP-1,2-diisotetradecanoylglycerol  (cytosol)
   Genes: CP010523_2_4185

46. isotetradecanoyl-CDPdiacylglycerol:sn-glycerol-3-phosphate 3-phosphatidyltransferase, EC 2.7.8.5
   Glycerol-3-phosphate + CDP-1,2-diisotetradecanoylglycerol <-> CMP + Diisotetradecanoylphosphatidylglycerophosphate  (cytosol)
   Genes: CP010523_2_1771

47. isotetradecanoyl-Phosphatidylglycerophosphate phosphohydrolase, EC 3.1.3.27
   H2O + Diisotetradecanoylphosphatidylglycerophosphate -> Phosphate + H+ + Diisotetradecanoylphosphatidylglycerol  (cytosol)
   Genes: CP010523_2_1230 or CP010523_2_3002 or CP010523_2_4011

48. isopentadecanoyl-Diacylglycerol kinase, EC 2.7.1.107
   ATP + 1,2-Diisopentadecanoyl-sn-glycerol -> ADP + 1,2-diisopentadecanoyl-sn-glycerol 3-phosphate  (cytosol)
   Genes: CP010523_2_4810

49. isopentadecanoyl-phosphatidate cytidylyltransferase, EC 2.7.7.41
   CTP + 1,2-diisopentadecanoyl-sn-glycerol 3-phosphate <-> PPi + H+ + CDP-1,2-diisopentadecanoylglycerol  (cytosol)
   Genes: CP010523_2_4185

50. isopentadecanoyl-CDPdiacylglycerol:sn-glycerol-3-phosphate 3-phosphatidyltransferase, EC 2.7.8.5
   Glycerol-3-phosphate + CDP-1,2-diisopentadecanoylglycerol <-> CMP + Diisopentadecanoylphosphatidylglycerophosphate  (cytosol)
   Genes: CP010523_2_1771

51. isopentadecanoyl-Phosphatidylglycerophosphate phosphohydrolase, EC 3.1.3.27
   H2O + Diisopentadecanoylphosphatidylglycerophosphate -> Phosphate + H+ + Diisopentadecanoylphosphatidylglycerol  (cytosol)
   Genes: CP010523_2_1230 or CP010523_2_3002 or CP010523_2_4011

52. anteisopentadecanoyl-Diacylglycerol kinase, EC 2.7.1.107
   ATP + 1,2-Dianteisopentadecanoyl-sn-glycerol -> ADP + 1,2-dianteisopentadecanoyl-sn-glycerol 3-phosphate  (cytosol)
   Genes: CP010523_2_4810

53. anteisopentadecanoyl-phosphatidate cytidylyltransferase, EC 2.7.7.41
   CTP + 1,2-dianteisopentadecanoyl-sn-glycerol 3-phosphate <-> PPi + H+ + CDP-1,2-dianteisopentadecanoylglycerol  (cytosol)
   Genes: CP010523_2_4185

54. anteisopentadecanoyl-CDPdiacylglycerol:sn-glycerol-3-phosphate 3-phosphatidyltransferase, EC 2.7.8.5
   Glycerol-3-phosphate + CDP-1,2-dianteisopentadecanoylglycerol <-> CMP + Dianteisopentadecanoylphosphatidylglycerophosphate  (cytosol)
   Genes: CP010523_2_1771

55. anteisopentadecanoyl-Phosphatidylglycerophosphate phosphohydrolase, EC 3.1.3.27
   H2O + Dianteisopentadecanoylphosphatidylglycerophosphate -> Phosphate + H+ + Dianteisopentadecanoylphosphatidylglycerol  (cytosol)
   Genes: CP010523_2_1230 or CP010523_2_3002 or CP010523_2_4011

56. isohexadecanoyl-Diacylglycerol kinase, EC 2.7.1.107
   ATP + 1,2-Diisohexadecanoyl-sn-glycerol -> ADP + 1,2-diisohexadecanoyl-sn-glycerol 3-phosphate  (cytosol)
   Genes: CP010523_2_4810

57. isohexadecanoyl-phosphatidate cytidylyltransferase, EC 2.7.7.41
   CTP + 1,2-diisohexadecanoyl-sn-glycerol 3-phosphate <-> PPi + H+ + CDP-1,2-diisohexadecanoylglycerol  (cytosol)
   Genes: CP010523_2_4185

58. isohexadecanoyl-CDPdiacylglycerol:sn-glycerol-3-phosphate 3-phosphatidyltransferase, EC 2.7.8.5
   Glycerol-3-phosphate + CDP-1,2-diisohexadecanoylglycerol <-> CMP + Diisohexadecanoylphosphatidylglycerophosphate  (cytosol)
   Genes: CP010523_2_1771

59. isohexadecanoyl-Phosphatidylglycerophosphate phosphohydrolase, EC 3.1.3.27
   H2O + Diisohexadecanoylphosphatidylglycerophosphate -> Phosphate + H+ + Diisohexadecanoylphosphatidylglycerol  (cytosol)
   Genes: CP010523_2_1230 or CP010523_2_3002 or CP010523_2_4011

60. CDP-2-O-(3'-hydroxy)geranyl-3-O-geranyl-sn-glycerol synthase, EC 2.7.7.41
   CTP + 2-O-(3’-hydroxy)geranyl-3-O-geranyl-sn-glycerol -> PPi + CDP-2-O-(3’-hydroxy)geranyl-3-O-geranyl-sn-glycerol  (cytosol)
   Genes: CP010523_2_4185

61. PGP phosphatase, EC 3.1.3.27
   H2O + phosphatidylglycerolphosphate (1-oleoyl, 2-palmitoyl) -> Phosphate + (2S)-2,3-dihydroxypropyl (2R)-2-(hexadecanoyloxy)-3-[(9Z)-octadec-9-enoyloxy]propyl phosphate  (cytosol)
   Genes: CP010523_2_1230 or CP010523_2_3002 or CP010523_2_4011

62. phosphatidylglycerol phosphatase, EC 3.1.3.27
   H2O + phosphatidylglycerolphosphate (1,2-di-stearoyl) -> Phosphate + phosphatidylglycerol (dioctadecanoyl, n-C18:0)  (cytosol)
   Genes: CP010523_2_1230 or CP010523_2_3002 or CP010523_2_4011

63. phosphatidylglycerol phosphatase, EC 3.1.3.27
   H2O + 1,2-dipalmitoyl-phosphatidylglycerol-phosphate -> Phosphate + (2R)-2,3-bis(hexadecanoyloxy)propyl (2S)-2,3-dihydroxypropyl phosphate  (cytosol)
   Genes: CP010523_2_1230 or CP010523_2_3002 or CP010523_2_4011

64. phosphatidylglycerol phosphatase, EC 3.1.3.27
   H2O + Phosphatidylglycerophosphate (dihexadec-9-enoyl, n-C16:1) -> Phosphate + phosphatidylglycerol (dihexadec-9-enoyl, n-C16:1)  (cytosol)
   Genes: CP010523_2_1230 or CP010523_2_3002 or CP010523_2_4011